Pathway: Pentose phosphate pathway - Rhodococcus sp. M8-35
KEGG pathway rhmz00030
Organism: Rhodococcus sp. M8-35 (Prokaryotes > Bacteria > Actinomycetota > Rhodococcus)
Derived from the reference map by orthology, which does not show that the pathway is active here.
Only part of this genome's gene assignments is listed here.
Class: Metabolism > Carbohydrate metabolism

The pentose phosphate pathway is a process of glucose turnover that produces NADPH as reducing equivalents and pentoses as essential parts of nucleotides. There are two different phases in the pathway. One is irreversible oxidative phase in which glucose-6P is converted to ribulose-5P by oxidative decarboxylation, and NADPH is generated. The other is reversible non-oxidative phase in which phosphorylated sugars are interconverted to generate xylulose-5P, ribulose-5P, and ribose-5P. Phosphoribosyl pyrophosphate (PRPP) formed from ribose-5P is an activated compound used in the biosynthesis of histidine and purine/pyrimidine nucleotides. This pathway map also shows the Entner-Doudoroff pathway where 6-P-gluconate is dehydrated and then cleaved into pyruvate and glyceraldehyde-3P.

Pentose phosphate pathway, oxidative phase, glucose-6P => ribulose-5P (module M00006, partly present):
1. beta-D-Glucose 6-phosphate => D-Glucono-1,5-lactone 6-phosphate. beta-D-Glucose 6-phosphate + NADP+ <=> D-Glucono-1,5-lactone 6-phosphate + NADPH + H+ (R02736, EC 1.1.1.363, 1.1.1.49). Catalysed by glucose-6-phosphate 1-dehydrogenase: zwf (QWU03_03595). Alternatively: beta-D-Glucose 6-phosphate + NAD+ <=> D-Glucono-1,5-lactone 6-phosphate + NADH + H+ (R10907, EC 1.1.1.363). Catalysed by glucose-6-phosphate 1-dehydrogenase: zwf.
2. D-Glucono-1,5-lactone 6-phosphate => 6-Phospho-D-gluconate. Reaction R02035.
3. 6-Phospho-D-gluconate => D-Ribulose 5-phosphate. 6-Phospho-D-gluconate + NADP+ <=> D-Ribulose 5-phosphate + CO2 + NADPH + H+ (R01528, EC 1.1.1.44). Catalysed by 6-phosphogluconate dehydrogenase: gndA (QWU03_04340). Alternatively: 6-Phospho-D-gluconate + NAD+ <=> D-Ribulose 5-phosphate + CO2 + NADH + H+ (R10221, EC 1.1.1.343). Catalysed by 6-phosphogluconate dehydrogenase: gndA.

Further reactions:
6-Phospho-D-gluconate => 2-Dehydro-3-deoxy-6-phospho-D-gluconate. 6-Phospho-D-gluconate <=> 2-Dehydro-3-deoxy-6-phospho-D-gluconate + H2O (R02036, EC 4.2.1.12). Catalysed by phosphogluconate dehydratase: edd (QWU03_16520).
D-Fructose 1,6-bisphosphate => D-Fructose 6-phosphate. D-Fructose 1,6-bisphosphate + H2O <=> D-Fructose 6-phosphate + Orthophosphate (R00762, EC 3.1.3.11). Catalysed by fructose-1,6-bisphosphatase II: glpX (QWU03_26365).
D-Glucono-1,5-lactone => D-Gluconic acid. D-Glucono-1,5-lactone + H2O <=> D-Gluconic acid (R01519, EC 3.1.1.17). Catalysed by gluconolactonase: QWU03_18485.
alpha-D-Ribose 1-phosphate <=> D-Ribose 5-phosphate (R01057, EC 5.4.2.2). Catalysed by phosphoglucomutase: pgm (QWU03_07160).
